SRR9206123.asm1 (Gibbons-Lab/2021_microbiome_course_data): Transport, Inner Membrane
Organism: an organism or community that the file does not name
159 reactions and 48 genes.
The model file names no subsystems; reactions are grouped by the subsystem or pathway that their identifiers have in BiGG, VMH, KEGG or MetaCyc, so a group may be only a fragment of its pathway.

reaction | equation | compartment | EC | gene rule | PMID
1,2 diacylglycerol transport via flipping (periplasm to cytoplasm, n-C14:0) | 1,2-Diacyl-sn-glycerol (ditetradecanoyl, n-C14:0) [periplasm] => 1,2-Diacyl-sn-glycerol (ditetradecanoyl, n-C14:0) [cytosol] | several | - | - | -
1,2 diacylglycerol transport via flipping (periplasm to cytoplasm, n-C16:0) | 1,2-Diacyl-sn-glycerol (dihexadecanoyl, n-C16:0) [periplasm] => 1,2-Diacyl-sn-glycerol (dihexadecanoyl, n-C16:0) [cytosol] | several | - | - | -
1,2 diacylglycerol transport via flipping (periplasm to cytoplasm, n-C18:0) | 1,2-Diacyl-sn-glycerol (dioctadecanoyl, n-C18:0) [periplasm] => 1,2-Diacyl-sn-glycerol (dioctadecanoyl, n-C18:0) [cytosol] | several | - | - | -
1,2 diacylglycerol transport via flipping (periplasm to cytoplasm, n-C18:1) | 1,2-Diacyl-sn-glycerol (dioctadec-11-enoyl, n-C18:1) [periplasm] => 1,2-Diacyl-sn-glycerol (dioctadec-11-enoyl, n-C18:1) [cytosol] | several | - | - | -
1,4-alpha-D-glucan transport via ABC system (periplasm) | 1,4-alpha-D-glucan [periplasm] + ATP [cytosol] + H2O [cytosol] => 1,4-alpha-D-glucan [cytosol] + ADP [cytosol] + H+ [cytosol] + Phosphate [cytosol] | several | - | - | -
2-Acyl-sn-glycero-3-phosphatidate (n-C14:1) transporter via facilitated diffusion (periplasm) | 2-tetradec-7-enoyl-sn-glycerol 3-phosphate [periplasm] => 2-tetradec-7-enoyl-sn-glycerol 3-phosphate [cytosol] | several | - | - | -
2-Acyl-sn-glycero-3-phosphoethanolamine (n-C12:0) transporter via facilitated diffusion (periplasm) | 2-Acyl-sn-glycero-3-phosphoethanolamine (n-C12:0) [periplasm] => 2-Acyl-sn-glycero-3-phosphoethanolamine (n-C12:0) [cytosol] | several | - | - | -
2-Acyl-sn-glycero-3-phosphoethanolamine (n-C14:0) transporter via facilitated diffusion (periplasm) | 2-Acyl-sn-glycero-3-phosphoethanolamine (n-C14:0) [periplasm] => 2-Acyl-sn-glycero-3-phosphoethanolamine (n-C14:0) [cytosol] | several | - | - | -
2-Acyl-sn-glycero-3-phosphoethanolamine (n-C14:1) transporter via facilitated diffusion (periplasm) | 2-Acyl-sn-glycero-3-phosphoethanolamine (n-C14:1) [periplasm] => 2-Acyl-sn-glycero-3-phosphoethanolamine (n-C14:1) [cytosol] | several | - | - | -
2-Acyl-sn-glycero-3-phosphoethanolamine (n-C16:0) transporter via facilitated diffusion (periplasm) | 2-Acyl-sn-glycero-3-phosphoethanolamine (n-C16:0) [periplasm] => 2-Acyl-sn-glycero-3-phosphoethanolamine (n-C16:0) [cytosol] | several | - | k141_45_158 | -
2-Acyl-sn-glycero-3-phosphoethanolamine (n-C16:1) transporter via facilitated diffusion (periplasm) | 2-Acyl-sn-glycero-3-phosphoethanolamine (n-C16:1) [periplasm] => 2-Acyl-sn-glycero-3-phosphoethanolamine (n-C16:1) [cytosol] | several | - | k141_45_158 | -
2-Acyl-sn-glycero-3-phosphoethanolamine (n-C18:0) transporter via facilitated diffusion (periplasm) | 2-Acyl-sn-glycero-3-phosphoethanolamine (n-C18:0) [periplasm] => 2-Acyl-sn-glycero-3-phosphoethanolamine (n-C18:0) [cytosol] | several | - | k141_45_158 | -
2-Acyl-sn-glycero-3-phosphoethanolamine (n-C18:1) transporter via facilitated diffusion (periplasm) | 2-Acyl-sn-glycero-3-phosphoethanolamine (n-C18:1) [periplasm] => 2-Acyl-sn-glycero-3-phosphoethanolamine (n-C18:1) [cytosol] | several | - | k141_45_158 | -
2-Acyl-sn-glycero-3-phosphoglycerol (n-C12:0) transporter via facilitated diffusion (periplasm) | 2-Acyl-sn-glycero-3-phosphoglycerol (n-C12:0) [periplasm] => 2-Acyl-sn-glycero-3-phosphoglycerol (n-C12:0) [cytosol] | several | - | - | -
2-Acyl-sn-glycero-3-phosphoglycerol (n-C14:1) transporter via facilitated diffusion (periplasm) | 2-Acyl-sn-glycero-3-phosphoglycerol (n-C14:1) [periplasm] => 2-Acyl-sn-glycero-3-phosphoglycerol (n-C14:1) [cytosol] | several | - | - | -
2-Acyl-sn-glycero-3-phosphoglycerol (n-C16:0) transporter via facilitated diffusion (periplasm) | 2-Acyl-sn-glycero-3-phosphoglycerol (n-C16:0) [periplasm] => 2-Acyl-sn-glycero-3-phosphoglycerol (n-C16:0) [cytosol] | several | - | k141_45_158 | -
2-Acyl-sn-glycero-3-phosphoglycerol (n-C16:1) transporter via facilitated diffusion (periplasm) | 2-Acyl-sn-glycero-3-phosphoglycerol (n-C16:1) [periplasm] => 2-Acyl-sn-glycero-3-phosphoglycerol (n-C16:1) [cytosol] | several | - | k141_45_158 | -
2-Acyl-sn-glycero-3-phosphoglycerol (n-C18:0) transporter via facilitated diffusion (periplasm) | 2-Acyl-sn-glycero-3-phosphoglycerol (n-C18:0) [periplasm] => 2-Acyl-sn-glycero-3-phosphoglycerol (n-C18:0) [cytosol] | several | - | k141_45_158 | -
2-Acyl-sn-glycero-3-phosphoglycerol (n-C18:1) transporter via facilitated diffusion (periplasm) | 2-Acyl-sn-glycero-3-phosphoglycerol (n-C18:1) [periplasm] => 2-Acyl-sn-glycero-3-phosphoglycerol (n-C18:1) [cytosol] | several | - | k141_45_158 | -
D Glycerate 2 phosphate phosphate antiporter periplasm | D-Glycerate 2-phosphate [periplasm] + Phosphate [cytosol] => D-Glycerate 2-phosphate [cytosol] + Phosphate [periplasm] | several | - | k141_58_70 | -
3 Phospho D glycerate phosphate antiporter periplasm | 3-Phospho-D-glycerate [periplasm] + Phosphate [cytosol] => 3-Phospho-D-glycerate [cytosol] + Phosphate [periplasm] | several | - | k141_58_70 | -
Adenosine transport in via proton symport (periplasm) | Adenosine [periplasm] + H+ [periplasm] => Adenosine [cytosol] + H+ [cytosol] | several | - | k141_62_31 | -
D-alanyl-D-alanine (DalaDala) transport via ABC system (periplasm) | D-Alanyl-D-alanine [periplasm] + ATP [cytosol] + H2O [cytosol] => ADP [cytosol] + D-Alanyl-D-alanine [cytosol] + H+ [cytosol] + Phosphate [cytosol] | several | - | k141_46_493 | -
L-alanine transport via ABC system (periplasm) | L-Alanine [periplasm] + ATP [cytosol] + H2O [cytosol] => ADP [cytosol] + L-Alanine [cytosol] + H+ [cytosol] + Phosphate [cytosol] | several | - | k141_13_19 or (k141_13_19 and k141_59_180) | -
L-alanine transport in via sodium symport (periplasm) | L-Alanine [periplasm] + Sodium [periplasm] => L-Alanine [cytosol] + Sodium [cytosol] | several | - | k141_46_233 | -
Ampicilin transport  periplasm | Ampicillin [periplasm] => Ampicillin [cytosol] | several | - | - | -
L-aspartate transport via ABC system (periplasm) | L-Aspartate [periplasm] + ATP [cytosol] + H2O [cytosol] => ADP [cytosol] + L-Aspartate [cytosol] + H+ [cytosol] + Phosphate [cytosol] | several | 3.6.3.21 | k141_32_25 or k141_47_34 | -
L-aspartate uptake via facillitated diffusion | L-Aspartate [periplasm] <=> L-Aspartate [cytosol] | several | - | k141_58_6 | -
Calcium transport via ABC system (periplasm) | ATP [cytosol] + Calcium [periplasm] + H2O [cytosol] => ADP [cytosol] + Calcium [cytosol] + H+ [cytosol] + Phosphate [cytosol] | several | 3.6.3.8 | k141_2_214 | -
Cadmium (Cd+2) transport out via proton antiport (periplasm) | Cadmium [cytosol] + H+ [periplasm] + Potassium [periplasm] => Cadmium [periplasm] + H+ [cytosol] + Potassium [cytosol] | several | - | k141_42_241 or k141_46_71 or (k141_42_241 and k141_45_446) or (k141_45_446 and k141_46_71) | -
L-Cysteinylglycine (Cys-Gly) transport via ABC system (periplasm) | ATP [cytosol] + Cys Gly [periplasm] + H2O [cytosol] => ADP [cytosol] + Cys Gly [cytosol] + H+ [cytosol] + Phosphate [cytosol] | several | - | k141_46_493 | -
Choline transport via ABC system (periplasm) | ATP [cytosol] + Choline [periplasm] + H2O [cytosol] => ADP [cytosol] + Choline [cytosol] + H+ [cytosol] + Phosphate [cytosol] | several | - | k141_45_77 or k141_47_34 | -
Chloramphenicol transport via diffusion  periplasm to cytosol | Chloramphenicol [periplasm] => Chloramphenicol [cytosol] | several | - | - | -
CO2 transporter via diffusion (periplasm) | CO2 [periplasm] <=> CO2 [cytosol] | several | - | none (spontaneous) | -
Cobalt transport out via proton antiporter (periplasm) | Co2+ [cytosol] + H+ [periplasm] + Potassium [periplasm] => Co2+ [periplasm] + H+ [cytosol] + Potassium [cytosol] | several | - | k141_42_241 or k141_46_71 or (k141_42_241 and k141_45_446) or (k141_45_446 and k141_46_71) | -
Copper transport via ABC system (periplasm) | ATP [cytosol] + Copper [periplasm] + H2O [cytosol] => ADP [cytosol] + Copper [cytosol] + H+ [cytosol] + Phosphate [cytosol] | several | 3.6.3.4 | k141_46_93 or (k141_59_143 and k141_59_203) | -
Cytidine transport in via proton symport (periplasm) | Cytidine [periplasm] + H+ [periplasm] => Cytidine [cytosol] + H+ [cytosol] | several | - | k141_62_31 | -
Deoxyadenosine transport in via proton symport (periplasm) | Deoxyadenosine [periplasm] + H+ [periplasm] => Deoxyadenosine [cytosol] + H+ [cytosol] | several | - | k141_62_31 | -
D-alanine transport via ABC peptide transporter | D-Alanine [periplasm] + ATP [cytosol] + H2O [cytosol] => ADP [cytosol] + D-Alanine [cytosol] + H+ [cytosol] + Phosphate [cytosol] | several | - | k141_13_19 and k141_58_78 | -
Deoxycytidine transport in via proton symport (periplasm) | Deoxycytidine [periplasm] + H+ [periplasm] => Deoxycytidine [cytosol] + H+ [cytosol] | several | - | k141_62_31 | -
Deoxyguanosine transport in via proton symport (periplasm) | Deoxyguanosine [periplasm] + H+ [periplasm] => Deoxyguanosine [cytosol] + H+ [cytosol] | several | - | k141_62_31 | -
Deoxyinosine transport in via proton symport (periplasm) | Deoxyinosine [periplasm] + H+ [periplasm] => Deoxyinosine [cytosol] + H+ [cytosol] | several | - | k141_62_31 | -
Deoxyuridine transport in via proton symport (periplasm) | Deoxyuridine [periplasm] + H+ [periplasm] => Deoxyuridine [cytosol] + H+ [cytosol] | several | - | k141_62_31 | -
Fructose-6-phosphate transport via phosphate antiport (periplasm) | D-Fructose 6-phosphate [periplasm] + 2 Phosphate [cytosol] => D-Fructose 6-phosphate [cytosol] + 2 Phosphate [periplasm] | several | - | k141_58_70 | -
Fatty-acid--CoA ligase (pentanoate / valerate transport via vectoral Co-A coupling) | ATP [cytosol] + CoA [cytosol] + H+ [periplasm] + Pentanoate [periplasm] => AMP [cytosol] + H+ [cytosol] + Diphosphate [cytosol] + Pentanoyl-CoA [cytosol] | several | - | k141_2_173 or k141_59_73 | -
Formaldehyde transport via diffusion (periplasm) | Formaldehyde [periplasm] <=> Formaldehyde [cytosol] | several | - | none (spontaneous) | -
Iron (III) transport via ABC system (GTP) (periplasm) | Iron (Fe3+) [periplasm] + GTP [cytosol] + H2O [cytosol] => Iron (Fe3+) [cytosol] + GDP [cytosol] + H+ [cytosol] + Phosphate [cytosol] | several | - | k141_47_44 | -
Enterochelin transport2 via ABC system periplasm | ATP [cytosol] + Enterochelin [cytosol] + H2O [cytosol] => ADP [cytosol] + Enterochelin [periplasm] + H+ [cytosol] + Phosphate [cytosol] | several | - | k141_58_153 | -
Fumarate transport via diffusion in (periplasm) | Fumarate [periplasm] <=> Fumarate [cytosol] | several | - | k141_58_6 | -
Glucose-6-phosphate transport via phosphate antiport (periplasm) | D-Glucose 6-phosphate [periplasm] + 2 Phosphate [cytosol] => D-Glucose 6-phosphate [cytosol] + 2 Phosphate [periplasm] | several | - | k141_58_70 | -
D-galactose transport in via proton symport (periplasm) | D-Galactose [periplasm] + H+ [periplasm] => D-Galactose [cytosol] + H+ [cytosol] | several | - | k141_46_205 | -
D-Glucosamine 6-phosphate transport via phosphate antiport (periplasm) | D-Glucosamine 6-phosphate [periplasm] + 2 Phosphate [cytosol] => D-Glucosamine 6-phosphate [cytosol] + 2 Phosphate [periplasm] | several | - | k141_58_70 | -
D-glucuronate transport via proton symport, reversible (periplasm) | D-Glucuronate [periplasm] + H+ [periplasm] => D-Glucuronate [cytosol] + H+ [cytosol] | several | - | k141_45_176 | -
D-glucose transport in via proton symport (periplasm) | D-Glucose [periplasm] + H+ [periplasm] => D-Glucose [cytosol] + H+ [cytosol] | several | - | k141_46_205 | -
L-glutamine transport via ABC system (periplasm) | ATP [cytosol] + L-Glutamine [periplasm] + H2O [cytosol] => ADP [cytosol] + L-Glutamine [cytosol] + H+ [cytosol] + Phosphate [cytosol] | several | 3.6.3.21 | k141_32_25 or k141_47_34 | -
L-glutamate transport via ABC system (periplasm) | ATP [cytosol] + L-Glutamate [periplasm] + H2O [cytosol] => ADP [cytosol] + L-Glutamate [cytosol] + H+ [cytosol] + Phosphate [cytosol] | several | 3.6.3.21 | k141_32_25 or k141_47_34 | -
Glycerol-3-phosphate : phosphate antiporter (periplasm) | Glycerol 3-phosphate [periplasm] + Phosphate [cytosol] => Glycerol 3-phosphate [cytosol] + Phosphate [periplasm] | several | - | k141_58_70 | -
Glycerol transport via channel (periplasm) | Glycerol [cytosol] <=> Glycerol [periplasm] | several | - | none (spontaneous) | -
Guanosine transport in via proton symport (periplasm) | Guanosine [periplasm] + H+ [periplasm] => Guanosine [cytosol] + H+ [cytosol] | several | - | k141_62_31 | -
Glutathione export via ABC system (cytoplasm to periplasm) | ATP [cytosol] + Reduced glutathione [cytosol] + H2O [cytosol] => ADP [cytosol] + Reduced glutathione [periplasm] + H+ [cytosol] + Phosphate [cytosol] | several | - | k141_58_153 | -
H2O transport via diffusion (periplasm) | H2O [periplasm] <=> H2O [cytosol] | several | - | none (spontaneous) | -
Hydrogen transport diffusion (periplasm) | Hydrogen [periplasm] <=> Hydrogen [cytosol] | several | - | none (spontaneous) | -
Mercury  Hg2  transport via diffusion  periplasm to cytoplasm | Mercury charged 2 [periplasm] => Mercury charged 2 [cytosol] | several | - | - | -
H+/K+ gastric/non-gastric P-ATPase and ABC ATPase (periplasm) | ATP [cytosol] + H2O [cytosol] + Potassium [periplasm] => ADP [cytosol] + H+ [periplasm] + Potassium [cytosol] + Phosphate [cytosol] | several | 3.6.3.10, 3.6.3.12 | k141_46_197 and k141_46_198 and k141_46_199 | -
L-isoleucine transport via ABC system (periplasm) | ATP [cytosol] + H2O [cytosol] + L-Isoleucine [periplasm] => ADP [cytosol] + H+ [cytosol] + L-Isoleucine [cytosol] + Phosphate [cytosol] | several | - | k141_13_19 or k141_32_25 or k141_59_180 or (k141_13_19 and k141_58_78) or (k141_13_19 and k141_59_180) | -
Indole transport via proton symport, irreversible (periplasm) | H+ [periplasm] + Indole [periplasm] => H+ [cytosol] + Indole [cytosol] | several | - | k141_47_47 or k141_59_120 or (k141_46_71 and k141_47_47) or (k141_46_71 and k141_59_120) | -
Inosine transport in via proton symport (periplasm) | H+ [periplasm] + Inosine [periplasm] => H+ [cytosol] + Inosine [cytosol] | several | - | k141_62_31 | -
Lactose transport via proton aniport (periplasm) | H+ [periplasm] + Lactose [cytosol] => H+ [cytosol] + Lactose [periplasm] | several | - | k141_32_17 | -
L-leucine transport via ABC system (periplasm) | ATP [cytosol] + H2O [cytosol] + L-Leucine [periplasm] => ADP [cytosol] + H+ [cytosol] + L-Leucine [cytosol] + Phosphate [cytosol] | several | - | k141_13_19 or k141_32_25 or k141_59_180 or (k141_13_19 and k141_58_78) or (k141_13_19 and k141_59_180) | -
L-lysine transport via ABC system (periplasm) | ATP [cytosol] + H2O [cytosol] + L-Lysine [periplasm] => ADP [cytosol] + H+ [cytosol] + L-Lysine [cytosol] + Phosphate [cytosol] | several | 3.6.3.21 | k141_32_25 | -
L-Lyxose transport via proton symport (periplasm) | H+ [periplasm] + L-Lyxose [periplasm] => H+ [cytosol] + L-Lyxose [cytosol] | several | - | k141_45_213 | -
Mannose-6-phosphate transport via phosphate antiport (periplasm) | D-Mannose 6-phosphate [periplasm] + 2 Phosphate [cytosol] => D-Mannose 6-phosphate [cytosol] + 2 Phosphate [periplasm] | several | - | k141_58_70 | -
Methanol reversible transport via diffusion (periplasm) | Methanol [periplasm] <=> Methanol [cytosol] | several | - | none (spontaneous) | -
L-methionine transport via ABC system (periplasm) | ATP [cytosol] + H2O [cytosol] + L-Methionine [periplasm] => ADP [cytosol] + H+ [cytosol] + L-Methionine [cytosol] + Phosphate [cytosol] | several | - | k141_32_25 or k141_42_202 or k141_45_8 | -
Magnesium transport in via proton symport (periplasm) | H+ [periplasm] + Magnesium [periplasm] => H+ [cytosol] + Magnesium [cytosol] | several | - | k141_45_34 | -
Manganese (Mn+2) transport in via proton symport (periplasm) | H+ [periplasm] + Manganese [periplasm] => H+ [cytosol] + Manganese [cytosol] | several | - | k141_22_17 or k141_59_203 | -
Passive diffusion | M-Xylene [periplasm] <=> M-Xylene [cytosol] | several | - | - | -
Ammonia transport out via proton antiport | H+ [periplasm] + Ammonium [cytosol] => H+ [cytosol] + Ammonium [periplasm] | several | - | k141_35_14 | -
Nickel transport out via antiport (periplasm) | H+ [periplasm] + Potassium [periplasm] + Nickel [cytosol] => H+ [cytosol] + Potassium [cytosol] + Nickel [periplasm] | several | - | k141_42_241 or k141_46_71 or (k141_42_241 and k141_45_446) or (k141_45_446 and k141_46_71) | -
Phosphatidate transport via ABC system (n-C12:0, periplasm) | ATP [cytosol] + H2O [cytosol] + 1,2-didodecanoyl-sn-glycerol 3-phosphate [cytosol] => ADP [cytosol] + H+ [cytosol] + 1,2-didodecanoyl-sn-glycerol 3-phosphate [periplasm] + Phosphate [cytosol] | several | - | k141_58_153 | -
Phosphatidate transport via ABC system (n-C14:0, periplasm) | ATP [cytosol] + H2O [cytosol] + 1,2-ditetradecanoyl-sn-glycerol 3-phosphate [cytosol] => ADP [cytosol] + H+ [cytosol] + 1,2-ditetradecanoyl-sn-glycerol 3-phosphate [periplasm] + Phosphate [cytosol] | several | - | k141_58_153 | -
Phosphatidate transport via ABC system (n-C14:1, periplasm) | ATP [cytosol] + H2O [cytosol] + 1,2-ditetradec-7-enoyl-sn-glycerol 3-phosphate [cytosol] => ADP [cytosol] + H+ [cytosol] + 1,2-ditetradec-7-enoyl-sn-glycerol 3-phosphate [periplasm] + Phosphate [cytosol] | several | - | k141_58_153 | -
Phosphatidate transport via ABC system (n-C16:0, periplasm) | ATP [cytosol] + H2O [cytosol] + 1,2-dihexadecanoyl-sn-glycerol 3-phosphate [cytosol] => ADP [cytosol] + H+ [cytosol] + 1,2-dihexadecanoyl-sn-glycerol 3-phosphate [periplasm] + Phosphate [cytosol] | several | - | k141_58_153 | -
Phosphatidate transport via ABC system (n-C16:1, periplasm) | ATP [cytosol] + H2O [cytosol] + 1,2-dihexadec-9-enoyl-sn-glycerol 3-phosphate [cytosol] => ADP [cytosol] + H+ [cytosol] + 1,2-dihexadec-9-enoyl-sn-glycerol 3-phosphate [periplasm] + Phosphate [cytosol] | several | - | k141_58_153 | -
Phosphatidate transport via ABC system (n-C18:0, periplasm) | ATP [cytosol] + H2O [cytosol] + 1,2-dioctadecanoyl-sn-glycerol 3-phosphate [cytosol] => ADP [cytosol] + H+ [cytosol] + 1,2-dioctadecanoyl-sn-glycerol 3-phosphate [periplasm] + Phosphate [cytosol] | several | - | k141_58_153 | -
Phosphatidate transport via ABC system (n-C18:1, periplasm) | ATP [cytosol] + H2O [cytosol] + 1,2-dioctadec-11-enoyl-sn-glycerol 3-phosphate [cytosol] => ADP [cytosol] + H+ [cytosol] + 1,2-dioctadec-11-enoyl-sn-glycerol 3-phosphate [periplasm] + Phosphate [cytosol] | several | - | k141_58_153 | -
Phosphatidylethanolamine transport via ABC system (n-C12:0, periplasm) | ATP [cytosol] + H2O [cytosol] + Phosphatidylethanolamine (didodecanoyl, n-C12:0) [cytosol] => ADP [cytosol] + H+ [cytosol] + Phosphatidylethanolamine (didodecanoyl, n-C12:0) [periplasm] + Phosphate [cytosol] | several | - | k141_58_153 | -
Phosphatidylethanolamine transport via ABC system (n-C14:0, periplasm) | ATP [cytosol] + H2O [cytosol] + Phosphatidylethanolamine (ditetradecanoyl, n-C14:0) [cytosol] => ADP [cytosol] + H+ [cytosol] + Phosphatidylethanolamine (ditetradecanoyl, n-C14:0) [periplasm] + Phosphate [cytosol] | several | - | k141_58_153 | -
Phosphatidylethanolamine transport via ABC system (n-C14:1, periplasm) | ATP [cytosol] + H2O [cytosol] + Phosphatidylethanolamine (ditetradec-7-enoyl, n-C14:1) [cytosol] => ADP [cytosol] + H+ [cytosol] + Phosphatidylethanolamine (ditetradec-7-enoyl, n-C14:1) [periplasm] + Phosphate [cytosol] | several | - | k141_58_153 | -
Phosphatidylethanolamine transport via ABC system (n-C16:0, periplasm) | ATP [cytosol] + H2O [cytosol] + Phosphatidylethanolamine (dihexadecanoyl, n-C16:0) [cytosol] => ADP [cytosol] + H+ [cytosol] + Phosphatidylethanolamine (dihexadecanoyl, n-C16:0) [periplasm] + Phosphate [cytosol] | several | - | k141_58_153 | -
Phosphatidylethanolamine transport via ABC system (n-C16:1, periplasm) | ATP [cytosol] + H2O [cytosol] + Phosphatidylethanolamine (dihexadec-9enoyl, n-C16:1) [cytosol] => ADP [cytosol] + H+ [cytosol] + Phosphatidylethanolamine (dihexadec-9enoyl, n-C16:1) [periplasm] + Phosphate [cytosol] | several | - | k141_58_153 | -
Phosphatidylethanolamine transport via ABC system (n-C18:0, periplasm) | ATP [cytosol] + H2O [cytosol] + Phosphatidylethanolamine (dioctadecanoyl, n-C18:0) [cytosol] => ADP [cytosol] + H+ [cytosol] + Phosphatidylethanolamine (dioctadecanoyl, n-C18:0) [periplasm] + Phosphate [cytosol] | several | - | k141_58_153 | -
Phosphatidylethanolamine transport via ABC system (n-C18:1, periplasm) | ATP [cytosol] + H2O [cytosol] + Phosphatidylethanolamine (dioctadec-11-enoyl, n-C18:1) [cytosol] => ADP [cytosol] + H+ [cytosol] + Phosphatidylethanolamine (dioctadec-11-enoyl, n-C18:1) [periplasm] + Phosphate [cytosol] | several | - | k141_58_153 | -
Phosphoenolpyruvate phosphate antiporter periplasm | Phosphoenolpyruvate [periplasm] + Phosphate [cytosol] => Phosphoenolpyruvate [cytosol] + Phosphate [periplasm] | several | - | k141_58_70 | -
N-Acetyl-D-glucosamine transport via PEP:Pyr PTS  (periplasm) | N-Acetyl-D-glucosamine [periplasm] + Phosphoenolpyruvate [cytosol] => N-Acetyl-D-glucosamine 6-phosphate [cytosol] + Pyruvate [cytosol] | several | - | k141_47_61 or (k141_47_61 and k141_47_62) | -
N-acetylmuramate transport via PEP:Pyr PTS (periplasm) | N-Acetylmuramate [periplasm] + Phosphoenolpyruvate [cytosol] => N-acetylmuramate 6-phosphate [cytosol] + Pyruvate [cytosol] | several | - | k141_47_61 and k141_47_62 | -
Cellobiose transport via PEPPyr PTS | Cellobiose [extracellular space] + Phosphoenolpyruvate [cytosol] => 6-Phospho-beta-D-glucosyl-(1,4)-D-glucose [cytosol] + Pyruvate [cytosol] | several | - | k141_47_62 or (k141_47_61 and k141_47_62) | -
Fructose transport via PEP:Pyr PTS (f6p generating) (periplasm) | D-Fructose [periplasm] + Phosphoenolpyruvate [cytosol] => D-Fructose 6-phosphate [cytosol] + Pyruvate [cytosol] | several | - | k141_47_61 or (k141_47_61 and k141_47_62) | -
D-fructose transport via PEP:Pyr PTS (periplasm) | D-Fructose [periplasm] + Phosphoenolpyruvate [cytosol] => D-Fructose 1-phosphate [cytosol] + Pyruvate [cytosol] | several | - | k141_47_62 or (k141_47_60 and k141_47_61) or (k141_47_60 and k141_47_61 and k141_47_62) | -
D-glucose transport via PEP:Pyr PTS (periplasm) | D-Glucose [periplasm] + Phosphoenolpyruvate [cytosol] => D-Glucose 6-phosphate [cytosol] + Pyruvate [cytosol] | several | - | k141_47_61 or (k141_47_61 and k141_47_62) | -
Mannitol transport via PEP:Pyr PTS (periplasm) | D-Mannitol [periplasm] + Phosphoenolpyruvate [cytosol] => D-Mannitol 1-phosphate [cytosol] + Pyruvate [cytosol] | several | - | (k141_47_60 and k141_47_61) or (k141_47_61 and k141_47_62) or (k141_47_60 and k141_47_61 and k141_47_62) | -
Phosphatidylglycerol transport via ABC system (n-C12:0, periplasm) | ATP [cytosol] + H2O [cytosol] + Phosphatidylglycerol (didodecanoyl, n-C12:0) [cytosol] => ADP [cytosol] + H+ [cytosol] + Phosphatidylglycerol (didodecanoyl, n-C12:0) [periplasm] + Phosphate [cytosol] | several | - | k141_58_153 | -
Phosphatidylglycerol transport via ABC system (n-C14:0, periplasm) | ATP [cytosol] + H2O [cytosol] + Phosphatidylglycerol (ditetradecanoyl, n-C14:0) [cytosol] => ADP [cytosol] + H+ [cytosol] + Phosphatidylglycerol (ditetradecanoyl, n-C14:0) [periplasm] + Phosphate [cytosol] | several | - | k141_58_153 | -
Phosphatidylglycerol transport via ABC system (n-C14:1, periplasm) | ATP [cytosol] + H2O [cytosol] + Phosphatidylglycerol (ditetradec-7-enoyl, n-C14:1) [cytosol] => ADP [cytosol] + H+ [cytosol] + Phosphatidylglycerol (ditetradec-7-enoyl, n-C14:1) [periplasm] + Phosphate [cytosol] | several | - | k141_58_153 | -
Phosphatidylglycerol transport via ABC system (n-C16:0, periplasm) | ATP [cytosol] + H2O [cytosol] + Phosphatidylglycerol (dihexadecanoyl, n-C16:0) [cytosol] => ADP [cytosol] + H+ [cytosol] + Phosphatidylglycerol (dihexadecanoyl, n-C16:0) [periplasm] + Phosphate [cytosol] | several | - | k141_58_153 | -
Phosphatidylglycerol transport via ABC system (n-C16:1, periplasm) | ATP [cytosol] + H2O [cytosol] + Phosphatidylglycerol (dihexadec-9-enoyl, n-C16:1) [cytosol] => ADP [cytosol] + H+ [cytosol] + Phosphatidylglycerol (dihexadec-9-enoyl, n-C16:1) [periplasm] + Phosphate [cytosol] | several | - | k141_58_153 | -
Phosphatidylglycerol transport via ABC system (n-C18:0, periplasm) | ATP [cytosol] + H2O [cytosol] + Phosphatidylglycerol (dioctadecanoyl, n-C18:0) [cytosol] => ADP [cytosol] + H+ [cytosol] + Phosphatidylglycerol (dioctadecanoyl, n-C18:0) [periplasm] + Phosphate [cytosol] | several | - | k141_58_153 | -
Phosphatidylglycerol transport via ABC system (n-C18:1, periplasm) | ATP [cytosol] + H2O [cytosol] + Phosphatidylglycerol (dioctadec-11-enoyl, n-C18:1) [cytosol] => ADP [cytosol] + H+ [cytosol] + Phosphatidylglycerol (dioctadec-11-enoyl, n-C18:1) [periplasm] + Phosphate [cytosol] | several | - | k141_58_153 | -
Phosphatidylglycerophosphate transport via ABC system (n-C12:0, periplasm) | ATP [cytosol] + H2O [cytosol] + Phosphatidylglycerophosphate (didodecanoyl, n-C12:0) [cytosol] => ADP [cytosol] + H+ [cytosol] + Phosphatidylglycerophosphate (didodecanoyl, n-C12:0) [periplasm] + Phosphate [cytosol] | several | - | k141_58_153 | -
Phosphatidylglycerophosphate transport via ABC system (n-C14:0, periplasm) | ATP [cytosol] + H2O [cytosol] + Phosphatidylglycerophosphate (ditetradecanoyl, n-C14:0) [cytosol] => ADP [cytosol] + H+ [cytosol] + Phosphatidylglycerophosphate (ditetradecanoyl, n-C14:0) [periplasm] + Phosphate [cytosol] | several | - | k141_58_153 | -
Phosphatidylglycerophosphate transport via ABC system (n-C14:1, periplasm) | ATP [cytosol] + H2O [cytosol] + Phosphatidylglycerophosphate (ditetradec-7-enoyl, n-C14:1) [cytosol] => ADP [cytosol] + H+ [cytosol] + Phosphatidylglycerophosphate (ditetradec-7-enoyl, n-C14:1) [periplasm] + Phosphate [cytosol] | several | - | k141_58_153 | -
Phosphatidylglycerophosphate transport via ABC system (n-C16:0, periplasm) | ATP [cytosol] + H2O [cytosol] + Phosphatidylglycerophosphate (dihexadecanoyl, n-C16:0) [cytosol] => ADP [cytosol] + H+ [cytosol] + Phosphatidylglycerophosphate (dihexadecanoyl, n-C16:0) [periplasm] + Phosphate [cytosol] | several | - | k141_58_153 | -
Phosphatidylglycerophosphate transport via ABC system (n-C16:1, periplasm) | ATP [cytosol] + H2O [cytosol] + Phosphatidylglycerophosphate (dihexadec-9-enoyl, n-C16:1) [cytosol] => ADP [cytosol] + H+ [cytosol] + Phosphatidylglycerophosphate (dihexadec-9-enoyl, n-C16:1) [periplasm] + Phosphate [cytosol] | several | - | k141_58_153 | -
Phosphatidylglycerophosphate transport via ABC system (n-C18:0, periplasm) | ATP [cytosol] + H2O [cytosol] + Phosphatidylglycerophosphate (dioctadecanoyl, n-C18:0) [cytosol] => ADP [cytosol] + H+ [cytosol] + Phosphatidylglycerophosphate (dioctadecanoyl, n-C18:0) [periplasm] + Phosphate [cytosol] | several | - | k141_58_153 | -
Phosphatidylglycerophosphate transport via ABC system (n-C18:1, periplasm) | ATP [cytosol] + H2O [cytosol] + Phosphatidylglycerophosphate (dioctadec-11-enoyl, n-C18:1) [cytosol] => ADP [cytosol] + H+ [cytosol] + Phosphatidylglycerophosphate (dioctadec-11-enoyl, n-C18:1) [periplasm] + Phosphate [cytosol] | several | - | k141_58_153 | -
Protoheme transport via ABC system  periplasm to cytosol | ATP [cytosol] + H2O [cytosol] + Protoheme [periplasm] => ADP [cytosol] + H+ [cytosol] + Protoheme [cytosol] + Phosphate [cytosol] | several | - | k141_46_355 | -
Phosphate transport in via three Na+ symporter (periplasm) | 3 Sodium [periplasm] + Phosphate [periplasm] => 3 Sodium [cytosol] + Phosphate [cytosol] | several | - | - | -
Inorganic diphosphatase (one proton translocation) (periplasm) | H2O [cytosol] + Diphosphate [cytosol] => H+ [periplasm] + 2 Phosphate [cytosol] | several | 3.6.1.1 | k141_42_46 | -
L-Prolinylglycine (Pro-Gly) transport via ABC system (periplasm) | ATP [cytosol] + H2O [cytosol] + L-Prolinylglycine [periplasm] => ADP [cytosol] + H+ [cytosol] + Phosphate [cytosol] + L-Prolinylglycine [cytosol] | several | - | k141_46_493 | -
Putrescine transport via ABC system (periplasm) | ATP [cytosol] + H2O [cytosol] + Putrescine [periplasm] => ADP [cytosol] + H+ [cytosol] + Phosphate [cytosol] + Putrescine [cytosol] | several | 3.6.3.31 | k141_47_34 or k141_58_74 | -
P methyltoluene passive diffusion | P-methyltoluene [periplasm] => P-methyltoluene [cytosol] | several | - | - | -
R 3 Hydroxy acid transport diffusion C50   periplasm | 3 Hydroxypentanoic acid [periplasm] <=> 3 Hydroxypentanoic acid [cytosol] | several | - | - | -
L-rhamnose transport via proton symport (periplasm) | H+ [periplasm] + L-Rhamnose [periplasm] => H+ [cytosol] + L-Rhamnose [cytosol] | several | - | k141_45_213 | -
Salmochelin S4 transport via ABC system periplasm | ATP [cytosol] + H2O [cytosol] + Salmochelin-S4 [cytosol] => ADP [cytosol] + H+ [cytosol] + Phosphate [cytosol] + Salmochelin-S4 [periplasm] | several | - | k141_58_153 | -
Sulfite transport via ABC system (periplasm) | ATP [cytosol] + H2O [cytosol] + Sulfite [periplasm] => ADP [cytosol] + H+ [cytosol] + Phosphate [cytosol] + Sulfite [cytosol] | several | - | k141_42_202 or k141_46_493 | -
Spermidine transport via ABC system (periplasm) | ATP [cytosol] + H2O [cytosol] + Spermidine [periplasm] => ADP [cytosol] + H+ [cytosol] + Phosphate [cytosol] + Spermidine [cytosol] | several | 3.6.3.31 | k141_47_34 | -
Succinate transport via diffusion in (periplasm) | Succinate [periplasm] <=> Succinate [cytosol] | several | - | k141_58_6 | -
Thymidine transport in via proton symport (periplasm) | H+ [periplasm] + Thymidine [periplasm] => H+ [cytosol] + Thymidine [cytosol] | several | - | k141_62_31 | -
L-threonine transport via ABC system (periplasm) | ATP [cytosol] + H2O [cytosol] + L-Threonine [periplasm] => ADP [cytosol] + H+ [cytosol] + Phosphate [cytosol] + L-Threonine [cytosol] | several | - | k141_13_19 or k141_59_180 or (k141_13_19 and k141_59_180) | -
Trinitrotoluene transport via diffusion  periplasm to cytosol  irreversible | 2 4 6 Trinitrotoluene [periplasm] => 2 4 6 Trinitrotoluene [cytosol] | several | - | - | -
Toluene transport via diffusion | Toluene [periplasm] => Toluene [cytosol] | several | - | - | -
Tetracycline transport | H+ [periplasm] + Tetracycline [periplasm] => H+ [cytosol] + Tetracycline [cytosol] | several | - | - | -
Urea transport via facilitate diffusion (periplasm) | Urea [periplasm] <=> Urea [cytosol] | several | - | - | -
Uridine transport in via proton symport (periplasm) | H+ [periplasm] + Uridine [periplasm] => H+ [cytosol] + Uridine [cytosol] | several | - | k141_62_31 | -
L-valine transport via ABC system (periplasm) | ATP [cytosol] + H2O [cytosol] + L-Valine [periplasm] => ADP [cytosol] + H+ [cytosol] + Phosphate [cytosol] + L-Valine [cytosol] | several | - | k141_13_19 or k141_32_25 or k141_59_180 or (k141_13_19 and k141_58_78) or (k141_13_19 and k141_59_180) | -
Xanthosine transport via proton symport (periplasm) | H+ [periplasm] + Xanthosine [periplasm] => H+ [cytosol] + Xanthosine [cytosol] | several | - | k141_62_31 | -
D-xylose transport in via proton symport (periplasm) | H+ [periplasm] + D-Xylose [periplasm] => H+ [cytosol] + D-Xylose [cytosol] | several | - | k141_46_205 | -
Zinc transport out via antiport (periplasm) | H+ [periplasm] + Potassium [periplasm] + Zinc [cytosol] => H+ [cytosol] + Potassium [cytosol] + Zinc [periplasm] | several | - | k141_42_241 or k141_46_71 or (k141_42_241 and k141_45_446) or (k141_45_446 and k141_46_71) | -
L-arabinose transport via ABC system (periplasm) | L-Arabinose [periplasm] + ATP [cytosol] + H2O [cytosol] => ADP [cytosol] + L-Arabinose [cytosol] + H+ [cytosol] + Phosphate [cytosol] | several | 3.6.3.17 | k141_58_78 | -
L-arabinose transport via proton antiport (periplasm) | L-Arabinose [cytosol] + H+ [periplasm] => L-Arabinose [periplasm] + H+ [cytosol] | several | - | k141_32_17 | -
L-arabinose transport via proton symport (periplasm) | L-Arabinose [periplasm] + H+ [periplasm] => L-Arabinose [cytosol] + H+ [cytosol] | several | - | k141_35_19 or k141_46_205 | -
Chromate transport via ABC system (periplasm) | ATP [cytosol] + Chromate [periplasm] + H2O [cytosol] => ADP [cytosol] + Chromate [cytosol] + H+ [cytosol] + Phosphate [cytosol] | several | - | k141_42_202 or k141_46_493 | -
Chromate transport out via proton antiport (cytoplasm to periplasm) | Chromate [cytosol] + H+ [periplasm] => Chromate [periplasm] + H+ [cytosol] | several | - | k141_39_12 and k141_39_13 | -
L-cysteine export via ABC system (cytoplasm to periplasm) | ATP [cytosol] + L-Cysteine [cytosol] + H2O [cytosol] => ADP [cytosol] + L-Cysteine [periplasm] + H+ [cytosol] + Phosphate [cytosol] | several | 3.6.3.21 | k141_58_153 | -
L-cysteine uptake via ABC system (periplasm) | ATP [cytosol] + L-Cysteine [periplasm] + H2O [cytosol] => ADP [cytosol] + L-Cysteine [cytosol] + H+ [cytosol] + Phosphate [cytosol] | several | 3.6.3.21 | k141_45_8 | -
L-cysteine export via facilitated transport | L-Cysteine [cytosol] => L-Cysteine [periplasm] | several | - | k141_42_208 | -
D-arabinose transport via ABC system (periplasm) | D Arabinose [periplasm] + ATP [cytosol] + H2O [cytosol] => ADP [cytosol] + D Arabinose [cytosol] + H+ [cytosol] + Phosphate [cytosol] | several | - | k141_58_78 | -
D-arabinose transport via proton antiport (periplasm) | D Arabinose [cytosol] + H+ [periplasm] => D Arabinose [periplasm] + H+ [cytosol] | several | - | k141_32_17 | -
D-arabinose transport via proton symport (periplasm) | D Arabinose [periplasm] + H+ [periplasm] => D Arabinose [cytosol] + H+ [cytosol] | several | - | k141_35_19 or k141_46_205 | -
Iron (II) transport via ABC system (GTP) (periplasm) | Fe2+ [periplasm] + GTP [cytosol] + H2O [cytosol] => Fe2+ [cytosol] + GDP [cytosol] + H+ [cytosol] + Phosphate [cytosol] | several | - | k141_47_44 | -
Iron(II) transport out via antiport (periplasm) | Fe2+ [cytosol] + H+ [periplasm] + Potassium [periplasm] => Fe2+ [periplasm] + H+ [cytosol] + Potassium [cytosol] | several | - | k141_42_241 or k141_46_71 or (k141_42_241 and k141_45_446) or (k141_45_446 and k141_46_71) | -
Formate transport via proton symport (uptake only, periplasm) | Formate [periplasm] + H+ [periplasm] => Formate [cytosol] + H+ [cytosol] | several | - | k141_42_169 | -
Formate transport via diffusion (cytoplasm to periplasm) | Formate [cytosol] => Formate [periplasm] | several | - | k141_42_169 | -
Glycine betaine transport via ABC system (periplasm) | ATP [cytosol] + Glycine betaine [periplasm] + H2O [cytosol] => ADP [cytosol] + Glycine betaine [cytosol] + H+ [cytosol] + Phosphate [cytosol] | several | - | k141_13_19 or k141_45_77 or k141_47_34 | -
Glycine betaine transport via proton antiport (periplasm) | Glycine betaine [cytosol] + H+ [periplasm] => Glycine betaine [periplasm] + H+ [cytosol] | several | - | - | -
Glycine transport in via sodium symport (periplasm) | Glycine [periplasm] + Sodium [periplasm] => Glycine [cytosol] + Sodium [cytosol] | several | - | k141_46_233 | -
Glycine transport via facillitated diffusion | Glycine [cytosol] <=> Glycine [periplasm] | several | - | - | -
Melibiose transport in via symport (periplasm) | H+ [periplasm] + Melibiose [periplasm] => H+ [cytosol] + Melibiose [cytosol] | several | - | - | -
Melibiose transport in via antiport (periplasm) | H+ [periplasm] + Melibiose [cytosol] => H+ [cytosol] + Melibiose [periplasm] | several | - | k141_32_17 | -